Pathway: Homologous recombination - Corynebacterium glutamicum SCgG2
KEGG pathway cgg03440
Organism: Corynebacterium glutamicum SCgG2 (Prokaryotes > Bacteria > Actinomycetota > Corynebacterium)
Genes are placed on KEGG's reference pathway by orthology. The organism may not use every step.
Class: Genetic Information Processing > Replication and repair

Homologous recombination (HR) is essential for the accurate repair of DNA double-strand breaks (DSBs), potentially lethal lesions. HR takes place in the late S-G2 phase of the cell cycle and involves the generation of a single-stranded region of DNA, followed by strand invasion, formation of a Holliday junction, DNA synthesis using the intact strand as a template, branch migration and resolution. It is investigated that RecA/Rad51 family proteins play a central role. The breast cancer susceptibility protein Brca2 and the RecQ helicase BLM (Bloom syndrome mutated) are tumor suppressors that maintain genome integrity, at least in part, through HR.

Genes:
* C629_12050: hypothetical protein [K03111]
* C629_14650: single-stranded DNA-binding protein [K03111]
* recF (C629_00015): recombination protein F [K03629]
* recO (C629_11045): DNA repair protein RecO [K03584]
* recR (C629_01540): recombination protein RecR [K06187]
* recA (C629_09465): recombinase A [K03553]
* C629_07580: DNA polymerase I [K02335; EC 2.7.7.7]
* ruvA (C629_09055): Holliday junction DNA helicase RuvA [K03550]
* ruvB (C629_09050): Holliday junction DNA helicase RuvB [K03551; EC 5.6.2.4]
* ruvC (C629_09060): Holliday junction resolvase [K01159; EC 3.1.21.10]
* C629_00195: transcriptional regulator [K03655; EC 5.6.2.4]
* C629_07435: RecG-like helicase [K03655; EC 5.6.2.4]
* dnaE (C629_10310): DNA polymerase III subunit alpha [K02337; EC 2.7.7.7]
* C629_00010: DNA polymerase III subunit beta [K02338; EC 2.7.7.7]
* C629_01530: DNA polymerase III subunits gamma and tau [K02343; EC 2.7.7.7]
* C629_11405: hypothetical protein [K02340; EC 2.7.7.7]
* C629_01945: DNA polymerase III subunit delta' [K02341; EC 2.7.7.7]
* C629_07035: DNA polymerase III subunit epsilon [K02342; EC 2.7.7.7]
* C629_01570: DNA polymerase III subunit epsilon [K02342; EC 2.7.7.7]
* C629_07280: DNA polymerase III epsilon subunit [K02342; EC 2.7.7.7]
* C629_07625: DNA polymerase III subunit epsilon [K02342; EC 2.7.7.7]
* C629_10245: hypothetical protein [K02342; EC 2.7.7.7]
* C629_08775: primosome assembly protein PriA [K04066; EC 5.6.2.4]
